Cardiolipin Biosynthesis CL(15:0/a-17:0/19:0/25:0) (SMP0663170)

Organism: Rattus norvegicus
Category: Metabolite Pathway / Metabolic
Propagated by homology from SMP0222658

Description
Cardiolipin (CL) is an important component of the inner mitochondrial membrane where it constitutes about 20% of the total lipid composition. It is essential for the optimal function of numerous enzymes that are involved in mitochondrial energy metabolism (Wikipedia). Cardiolipin biosynthesis occurs mainly in the mitochondria, but there also exists an alternative synthesis route for CDP-diacylglycerol that takes place in the endoplasmic reticulum. This second route may supplement this pathway. All membrane-localized enzymes are coloured dark green in the image. First, dihydroxyacetone phosphate (or glycerone phosphate) from glycolysis is used by the cytosolic enzyme glycerol-3-phosphate dehydrogenase [NAD(+)] to synthesize sn-glycerol 3-phosphate. Second, the mitochondrial outer membrane enzyme glycerol-3-phosphate acyltransferase esterifies an acyl-group to the sn-1 position of sn-glycerol 3-phosphate to form 1-acyl-sn-glycerol 3-phosphate (lysophosphatidic acid or LPA). Third, the enzyme 1-acyl-sn-glycerol-3-phosphate acyltransferase converts LPA into phosphatidic acid (PA or 1,2-diacyl-sn-glycerol 3-phosphate) by esterifying an acyl-group to the sn-2 position of the glycerol backbone. PA is then transferred to the inner mitochondrial membrane to continue cardiolipin synthesis. Fourth, magnesium-dependent phosphatidate cytidylyltransferase catalyzes the conversion of PA into CDP-diacylglycerol. Fifth, CDP-diacylglycerol--glycerol-3-phosphate 3-phosphatidyltransferase synthesizes phosphatidylglycerophosphate (PGP). Sixth, phosphatidylglycerophosphatase and protein-tyrosine phosphatase dephosphorylates PGP to form phosphatidylglycerol (PG). Last, cardiolipin synthase catalyzes the synthesis of cardiolipin by transferring a phosphatidyl group from a second CDP-diacylglycerol to PG. It requires a divalent metal cation cofactor.

References
PMID 15057822, PMID 22673903, PMID 15489334, PMID 15632090